Model Exported from COBRA Toolbox (emilpaulitz/PCM): chlorophyll degradation
Organism: an organism or community that the file does not name
8 reactions and 3 genes.

1. pheophorbide-a,ferredoxin:oxygen oxidoreductase (biladiene-forming), EC 1.14.15.17
   O2, oxygen + 2 H+, proton + 2 Reduced ferredoxin + Pheophorbide a + 1.58349 prot_Q9FYC2 → 2 Oxidized ferredoxin + Red chlorophyll catabolite  (chloroplast)
   Genes: At3g44880
   Note: Imported from aragem model, gpr from Uniprot

2. primary fluorescent chlorophyll catabolite:ferredoxin oxidoreductase, EC 1.3.7.12
   2 Oxidized ferredoxin + Primary fluorescent chlorophyll catabolite + 23.6725 prot_Q8LDU4 → 2 H+, proton + 2 Reduced ferredoxin + Red chlorophyll catabolite  (chloroplast)
   Genes: At4g37000

3. primary fluorescent chlorophyll catabolite:ferredoxin oxidoreductase (reversible), EC 1.3.7.12
   2 H+, proton + 2 Reduced ferredoxin + Red chlorophyll catabolite + 22.9377 prot_Q8LDU4 → 2 Oxidized ferredoxin + Primary fluorescent chlorophyll catabolite  (chloroplast)
   Genes: At4g37000

4. Transport of primary fluorescent chlorophyll catabolite to rest of the cell
   Primary fluorescent chlorophyll catabolite [chloroplast] → Primary fluorescent chlorophyll catabolite [cytosol]

5. chlorophyllide magnesium-lyase (pheophorbide-forming), EC 4.99.1.10
   4 H+, proton + Chlorophyllide a + 0.369702 prot_Q66WT5 → Magnesium_cation + Pheophorbide a  (chloroplast)
   Genes: At4g11910

6. chlorophyllide magnesium-lyase (pheophorbide-forming) (reversible), EC 4.99.1.10
   Magnesium_cation + Pheophorbide a + 6.94061 prot_Q66WT5 → 4 H+, proton + Chlorophyllide a  (chloroplast)
   Genes: At4g11910

7. (reversible), EC 1.14.15.17
   Red chlorophyll catabolite + 0.447034 prot_standard → H2O, water + Epoxypheophorbide a  (chloroplast)

8. R11228, EC 1.14.15.17
   H2O, water + Epoxypheophorbide a + 0.447034 prot_standard → Red chlorophyll catabolite  (chloroplast)